Transport in Saccharomyces cerevisiae S288C (part 1 of 7)
Subsystem of The Consensus Genome-Scale Metabolic Model of Yeast (kaistsystemsbiology/MEResource), a genome-scale metabolic model of Saccharomyces cerevisiae S288C. It holds 1104 reactions and 145 genes.
The model file names no subsystems; reactions are grouped by the subsystem or pathway that their identifiers have in BiGG, VMH, KEGG or MetaCyc, so a group may be only a fragment of its pathway.

1. 1,6-beta-glucan synthase
   UDP-D-glucose [cytoplasm] => (1->6)-beta-D-glucan [cell envelope] + H+ [cytoplasm] + UDP [cytoplasm]
   Genes: SKN1 or KRE6
   Evidence: PMID 8321211

2. carbohydrate pseudoreaction
   0.748515 (1->3)-beta-D-glucan [cell envelope] + 0.250092 (1->6)-beta-D-glucan [cell envelope] + 0.361415 glycogen [cytoplasm] + 0.71094 mannan [cytoplasm] + 0.138276 trehalose [cytoplasm] => carbohydrate [cytoplasm]

3. deoxyhypusine synthase, cytosolic/mitochondrial, EC 2.5.1.46
   H2O [cytoplasm] + spermidine [cytoplasm] + ubiquinone-6 [mitochondrion] => 4-aminobutanal [cytoplasm] + trimethylenediamine [cytoplasm] + ubiquinol-6 [mitochondrion]
   Genes: DYS1
   MetaNetX MNXR136013

4. reduced glutathione via ABC system
   ATP [cytoplasm] + glutathione [cytoplasm] + H2O [cytoplasm] => ADP [cytoplasm] + glutathione [vacuole] + H+ [cytoplasm] + phosphate [cytoplasm]
   Genes: YCF1
   Evidence: PMID 9729482
   MetaNetX MNXR100447

5. glutathione transport
   glutathione [cytoplasm] <=> glutathione [vacuole]
   Genes: YCF1 or BPT1
   Evidence: PMID 10790694
   MetaNetX MNXR100449

6. taurcholate via ABC system
   ATP [cytoplasm] + H2O [cytoplasm] + taurocholic acid [cytoplasm] => ADP [cytoplasm] + H+ [cytoplasm] + phosphate [cytoplasm] + taurocholic acid [vacuole]
   Genes: YBT1
   Evidence: PMID 9182565
   MetaNetX MNXR104744

7. V-ATPase, Golgi, EC 3.1.-.-, 3.6.3.14
   ATP [cytoplasm] + H+ [cytoplasm] + H2O [cytoplasm] => ADP [cytoplasm] + 2 H+ [Golgi] + phosphate [cytoplasm]
   Genes: VMA2 and VMA1 and VMA3 and VMA8 and VMA7 and VMA16 and VMA10 and VMA5 and VMA6 and STV1 and VMA4 and VMA11 and VMA13
   Evidence: PMID 11278748, 11836511
   MetaNetX MNXR96133

8. V-ATPase, vacuole, EC 3.1.-.-, 3.6.3.14
   ATP [cytoplasm] + H+ [cytoplasm] + H2O [cytoplasm] => ADP [cytoplasm] + 2 H+ [vacuole] + phosphate [cytoplasm]
   Genes: VMA2 and VMA1 and VMA3 and VMA8 and VMA7 and VMA16 and VMA10 and VMA5 and VMA6 and VPH1 and VMA4 and VMA11 and VMA13
   Evidence: PMID 11278748, 11836511
   MetaNetX MNXR96133

9. (R,R)-butanediol transport
   (R,R)-2,3-butanediol [cytoplasm] <=> (R,R)-2,3-butanediol [extracellular]
   Evidence: PMID 10938079
   MetaNetX MNXR136615

10. 5-formyltetrahydrofolic acid transport
   5-formyltetrahydrofolic acid [extracellular] <=> 5-formyltetrahydrofolic acid [cytoplasm]
   Evidence: PMID 8573145
   MetaNetX MNXR95074

11. adenosine transport
   adenosine [extracellular] + H+ [extracellular] => adenosine [cytoplasm] + H+ [cytoplasm]
   Genes: FUN26
   Evidence: PMID 10827169
   MetaNetX MNXR95461

12. ceramide-2' (sphinganine:n-C24:0OH) transport
   ceramide-2' (C24) [endoplasmic reticulum] <=> ceramide-2' (C24) [Golgi]
   Evidence: PMID 12484746

13. IPC synthase (PI (1-16:0, 2-16:1) ceramide-2' (C24)), EC 2.-.-.-
   ceramide-2' (C24) [Golgi] + 1-phosphatidyl-1D-myo-inositol (1-16:0, 2-16:1) [Golgi membrane] => inositol-P-ceramide B' (C24) [Golgi] + diglyceride (1-16:0, 2-16:1) [Golgi membrane]
   Genes: KEI1 and AUR1
   Evidence: PMID 18296751, 9092515

14. inositol-P-ceramide B' (C24) [Golgi] SLIME rxn
   inositol-P-ceramide B' (C24) [Golgi] => 0.910264 inositol-P-ceramide backbone [Golgi] + 0.284483 C18:0 chain [cytoplasm] + 0.368644 C24:0 chain [cytoplasm]

15. inositol-P-ceramide transport
   inositol-P-ceramide backbone [Golgi] => inositol-P-ceramide backbone [cytoplasm]

16. IPC transport
   inositol-P-ceramide B' (C24) [Golgi] <=> inositol-P-ceramide B' (C24) [endoplasmic reticulum]

17. diglyceride (1-16:0, 2-16:1) transport, ER membrane-Golgi membrane
   diglyceride (1-16:0, 2-16:1) [endoplasmic reticulum membrane] <=> diglyceride (1-16:0, 2-16:1) [Golgi membrane]

18. IPC synthase (PI (1-16:1, 2-16:1) ceramide-2' (C24)), EC 2.-.-.-
   ceramide-2' (C24) [Golgi] + 1-phosphatidyl-1D-myo-inositol (1-16:1, 2-16:1) [Golgi membrane] => inositol-P-ceramide B' (C24) [Golgi] + diglyceride (1-16:1, 2-16:1) [Golgi membrane]
   Genes: KEI1 and AUR1
   Evidence: PMID 18296751, 9092515

19. diglyceride (1-16:1, 2-16:1) transport, ER membrane-Golgi membrane
   diglyceride (1-16:1, 2-16:1) [endoplasmic reticulum membrane] <=> diglyceride (1-16:1, 2-16:1) [Golgi membrane]

20. IPC synthase (PI (1-18:0, 2-16:1) ceramide-2' (C24)), EC 2.-.-.-
   ceramide-2' (C24) [Golgi] + 1-phosphatidyl-1D-myo-inositol (1-18:0, 2-16:1) [Golgi membrane] => inositol-P-ceramide B' (C24) [Golgi] + diglyceride (1-18:0, 2-16:1) [Golgi membrane]
   Genes: KEI1 and AUR1
   Evidence: PMID 18296751, 9092515

21. diglyceride (1-18:0, 2-16:1) transport, ER membrane-Golgi membrane
   diglyceride (1-18:0, 2-16:1) [endoplasmic reticulum membrane] <=> diglyceride (1-18:0, 2-16:1) [Golgi membrane]

22. IPC synthase (PI (1-18:1, 2-16:1) ceramide-2' (C24)), EC 2.-.-.-
   ceramide-2' (C24) [Golgi] + 1-phosphatidyl-1D-myo-inositol (1-18:1, 2-16:1) [Golgi membrane] => inositol-P-ceramide B' (C24) [Golgi] + diglyceride (1-18:1, 2-16:1) [Golgi membrane]
   Genes: KEI1 and AUR1
   Evidence: PMID 18296751, 9092515

23. diglyceride (1-18:1, 2-16:1) transport, ER membrane-Golgi membrane
   diglyceride (1-18:1, 2-16:1) [endoplasmic reticulum membrane] <=> diglyceride (1-18:1, 2-16:1) [Golgi membrane]

24. IPC synthase (PI (1-16:0, 2-18:1) ceramide-2' (C24)), EC 2.-.-.-
   ceramide-2' (C24) [Golgi] + 1-phosphatidyl-1D-myo-inositol (1-16:0, 2-18:1) [Golgi membrane] => inositol-P-ceramide B' (C24) [Golgi] + diglyceride (1-16:0, 2-18:1) [Golgi membrane]
   Genes: KEI1 and AUR1
   Evidence: PMID 18296751, 9092515

25. diglyceride (1-16:0, 2-18:1) transport, ER membrane-Golgi membrane
   diglyceride (1-16:0, 2-18:1) [endoplasmic reticulum membrane] <=> diglyceride (1-16:0, 2-18:1) [Golgi membrane]

26. IPC synthase (PI (1-16:1, 2-18:1) ceramide-2' (C24)), EC 2.-.-.-
   ceramide-2' (C24) [Golgi] + 1-phosphatidyl-1D-myo-inositol (1-16:1, 2-18:1) [Golgi membrane] => inositol-P-ceramide B' (C24) [Golgi] + diglyceride (1-16:1, 2-18:1) [Golgi membrane]
   Genes: KEI1 and AUR1
   Evidence: PMID 18296751, 9092515

27. diglyceride (1-16:1, 2-18:1) transport, ER membrane-Golgi membrane
   diglyceride (1-16:1, 2-18:1) [endoplasmic reticulum membrane] <=> diglyceride (1-16:1, 2-18:1) [Golgi membrane]

28. IPC synthase (PI (1-18:0, 2-18:1) ceramide-2' (C24)), EC 2.-.-.-
   ceramide-2' (C24) [Golgi] + 1-phosphatidyl-1D-myo-inositol (1-18:0, 2-18:1) [Golgi membrane] => inositol-P-ceramide B' (C24) [Golgi] + diglyceride (1-18:0, 2-18:1) [Golgi membrane]
   Genes: KEI1 and AUR1
   Evidence: PMID 18296751, 9092515

29. diglyceride (1-18:0, 2-18:1) transport, ER membrane-Golgi membrane
   diglyceride (1-18:0, 2-18:1) [endoplasmic reticulum membrane] <=> diglyceride (1-18:0, 2-18:1) [Golgi membrane]

30. IPC synthase (PI (1-18:1, 2-18:1) ceramide-2' (C24)), EC 2.-.-.-
   ceramide-2' (C24) [Golgi] + 1-phosphatidyl-1D-myo-inositol (1-18:1, 2-18:1) [Golgi membrane] => inositol-P-ceramide B' (C24) [Golgi] + diglyceride (1-18:1, 2-18:1) [Golgi membrane]
   Genes: KEI1 and AUR1
   Evidence: PMID 18296751, 9092515

31. diglyceride (1-18:1, 2-18:1) transport, ER membrane-Golgi membrane
   diglyceride (1-18:1, 2-18:1) [endoplasmic reticulum membrane] <=> diglyceride (1-18:1, 2-18:1) [Golgi membrane]

32. ceramide-2' (C24) [Golgi] SLIME rxn
   ceramide-2' (C24) [Golgi] => 0.668141 ceramide backbone [Golgi] + 0.284483 C18:0 chain [cytoplasm] + 0.368644 C24:0 chain [cytoplasm]

33. ceramide transport
   ceramide backbone [Golgi] => ceramide backbone [cytoplasm]

34. ceramide-2' (sphinganine:n-C26:0OH) transport
   ceramide-2' (C26) [endoplasmic reticulum] <=> ceramide-2' (C26) [Golgi]
   Evidence: PMID 12484746

35. IPC synthase (PI (1-16:0, 2-16:1) ceramide-2' (C26)), EC 2.-.-.-
   ceramide-2' (C26) [Golgi] + 1-phosphatidyl-1D-myo-inositol (1-16:0, 2-16:1) [Golgi membrane] => inositol-P-ceramide B' (C26) [Golgi] + diglyceride (1-16:0, 2-16:1) [Golgi membrane]
   Genes: KEI1 and AUR1
   Evidence: PMID 18296751, 9092515

36. inositol-P-ceramide B' (C26) [Golgi] SLIME rxn
   inositol-P-ceramide B' (C26) [Golgi] => 0.938317 inositol-P-ceramide backbone [Golgi] + 0.284483 C18:0 chain [cytoplasm] + 0.396698 C26:0 chain [cytoplasm]

37. IPC transport
   inositol-P-ceramide B' (C26) [Golgi] <=> inositol-P-ceramide B' (C26) [endoplasmic reticulum]

38. IPC synthase (PI (1-16:1, 2-16:1) ceramide-2' (C26)), EC 2.-.-.-
   ceramide-2' (C26) [Golgi] + 1-phosphatidyl-1D-myo-inositol (1-16:1, 2-16:1) [Golgi membrane] => inositol-P-ceramide B' (C26) [Golgi] + diglyceride (1-16:1, 2-16:1) [Golgi membrane]
   Genes: KEI1 and AUR1
   Evidence: PMID 18296751, 9092515

39. IPC synthase (PI (1-18:0, 2-16:1) ceramide-2' (C26)), EC 2.-.-.-
   ceramide-2' (C26) [Golgi] + 1-phosphatidyl-1D-myo-inositol (1-18:0, 2-16:1) [Golgi membrane] => inositol-P-ceramide B' (C26) [Golgi] + diglyceride (1-18:0, 2-16:1) [Golgi membrane]
   Genes: KEI1 and AUR1
   Evidence: PMID 18296751, 9092515

40. IPC synthase (PI (1-18:1, 2-16:1) ceramide-2' (C26)), EC 2.-.-.-
   ceramide-2' (C26) [Golgi] + 1-phosphatidyl-1D-myo-inositol (1-18:1, 2-16:1) [Golgi membrane] => inositol-P-ceramide B' (C26) [Golgi] + diglyceride (1-18:1, 2-16:1) [Golgi membrane]
   Genes: KEI1 and AUR1
   Evidence: PMID 18296751, 9092515

41. IPC synthase (PI (1-16:0, 2-18:1) ceramide-2' (C26)), EC 2.-.-.-
   ceramide-2' (C26) [Golgi] + 1-phosphatidyl-1D-myo-inositol (1-16:0, 2-18:1) [Golgi membrane] => inositol-P-ceramide B' (C26) [Golgi] + diglyceride (1-16:0, 2-18:1) [Golgi membrane]
   Genes: KEI1 and AUR1
   Evidence: PMID 18296751, 9092515

42. IPC synthase (PI (1-16:1, 2-18:1) ceramide-2' (C26)), EC 2.-.-.-
   ceramide-2' (C26) [Golgi] + 1-phosphatidyl-1D-myo-inositol (1-16:1, 2-18:1) [Golgi membrane] => inositol-P-ceramide B' (C26) [Golgi] + diglyceride (1-16:1, 2-18:1) [Golgi membrane]
   Genes: KEI1 and AUR1
   Evidence: PMID 18296751, 9092515

43. IPC synthase (PI (1-18:0, 2-18:1) ceramide-2' (C26)), EC 2.-.-.-
   ceramide-2' (C26) [Golgi] + 1-phosphatidyl-1D-myo-inositol (1-18:0, 2-18:1) [Golgi membrane] => inositol-P-ceramide B' (C26) [Golgi] + diglyceride (1-18:0, 2-18:1) [Golgi membrane]
   Genes: KEI1 and AUR1
   Evidence: PMID 18296751, 9092515

44. IPC synthase (PI (1-18:1, 2-18:1) ceramide-2' (C26)), EC 2.-.-.-
   ceramide-2' (C26) [Golgi] + 1-phosphatidyl-1D-myo-inositol (1-18:1, 2-18:1) [Golgi membrane] => inositol-P-ceramide B' (C26) [Golgi] + diglyceride (1-18:1, 2-18:1) [Golgi membrane]
   Genes: KEI1 and AUR1
   Evidence: PMID 18296751, 9092515

45. ceramide-2' (C26) [Golgi] SLIME rxn
   ceramide-2' (C26) [Golgi] => 0.696195 ceramide backbone [Golgi] + 0.284483 C18:0 chain [cytoplasm] + 0.396698 C26:0 chain [cytoplasm]

46. ceramide-3 (Phytosphingosine:n-C24:0OH) transport
   ceramide-3 (C24) [endoplasmic reticulum] <=> ceramide-3 (C24) [Golgi]
   Evidence: PMID 12484746

47. IPC synthase (PI (1-16:0, 2-16:1) ceramide-3 (C24)), EC 2.-.-.-
   ceramide-3 (C24) [Golgi] + 1-phosphatidyl-1D-myo-inositol (1-16:0, 2-16:1) [Golgi membrane] => inositol-P-ceramide C (C24) [Golgi] + diglyceride (1-16:0, 2-16:1) [Golgi membrane]
   Genes: KEI1 and AUR1
   Evidence: PMID 18296751, 9092515

48. inositol-P-ceramide C (C24) [Golgi] SLIME rxn
   inositol-P-ceramide C (C24) [Golgi] => 0.926263 inositol-P-ceramide backbone [Golgi] + 0.284483 C18:0 chain [cytoplasm] + 0.368644 C24:0 chain [cytoplasm]

49. IPC transport
   inositol-P-ceramide C (C24) [Golgi] <=> inositol-P-ceramide C (C24) [endoplasmic reticulum]

50. IPC synthase (PI (1-16:1, 2-16:1) ceramide-3 (C24)), EC 2.-.-.-
   ceramide-3 (C24) [Golgi] + 1-phosphatidyl-1D-myo-inositol (1-16:1, 2-16:1) [Golgi membrane] => inositol-P-ceramide C (C24) [Golgi] + diglyceride (1-16:1, 2-16:1) [Golgi membrane]
   Genes: KEI1 and AUR1
   Evidence: PMID 18296751, 9092515

51. IPC synthase (PI (1-18:0, 2-16:1) ceramide-3 (C24)), EC 2.-.-.-
   ceramide-3 (C24) [Golgi] + 1-phosphatidyl-1D-myo-inositol (1-18:0, 2-16:1) [Golgi membrane] => inositol-P-ceramide C (C24) [Golgi] + diglyceride (1-18:0, 2-16:1) [Golgi membrane]
   Genes: KEI1 and AUR1
   Evidence: PMID 18296751, 9092515

52. IPC synthase (PI (1-18:1, 2-16:1) ceramide-3 (C24)), EC 2.-.-.-
   ceramide-3 (C24) [Golgi] + 1-phosphatidyl-1D-myo-inositol (1-18:1, 2-16:1) [Golgi membrane] => inositol-P-ceramide C (C24) [Golgi] + diglyceride (1-18:1, 2-16:1) [Golgi membrane]
   Genes: KEI1 and AUR1
   Evidence: PMID 18296751, 9092515

53. IPC synthase (PI (1-16:0, 2-18:1) ceramide-3 (C24)), EC 2.-.-.-
   ceramide-3 (C24) [Golgi] + 1-phosphatidyl-1D-myo-inositol (1-16:0, 2-18:1) [Golgi membrane] => inositol-P-ceramide C (C24) [Golgi] + diglyceride (1-16:0, 2-18:1) [Golgi membrane]
   Genes: KEI1 and AUR1
   Evidence: PMID 18296751, 9092515

54. IPC synthase (PI (1-16:1, 2-18:1) ceramide-3 (C24)), EC 2.-.-.-
   ceramide-3 (C24) [Golgi] + 1-phosphatidyl-1D-myo-inositol (1-16:1, 2-18:1) [Golgi membrane] => inositol-P-ceramide C (C24) [Golgi] + diglyceride (1-16:1, 2-18:1) [Golgi membrane]
   Genes: KEI1 and AUR1
   Evidence: PMID 18296751, 9092515

55. IPC synthase (PI (1-18:0, 2-18:1) ceramide-3 (C24)), EC 2.-.-.-
   ceramide-3 (C24) [Golgi] + 1-phosphatidyl-1D-myo-inositol (1-18:0, 2-18:1) [Golgi membrane] => inositol-P-ceramide C (C24) [Golgi] + diglyceride (1-18:0, 2-18:1) [Golgi membrane]
   Genes: KEI1 and AUR1
   Evidence: PMID 18296751, 9092515

56. IPC synthase (PI (1-18:1, 2-18:1) ceramide-3 (C24)), EC 2.-.-.-
   ceramide-3 (C24) [Golgi] + 1-phosphatidyl-1D-myo-inositol (1-18:1, 2-18:1) [Golgi membrane] => inositol-P-ceramide C (C24) [Golgi] + diglyceride (1-18:1, 2-18:1) [Golgi membrane]
   Genes: KEI1 and AUR1
   Evidence: PMID 18296751, 9092515

57. ceramide-3 (C24) [Golgi] SLIME rxn
   ceramide-3 (C24) [Golgi] => 0.684141 ceramide backbone [Golgi] + 0.284483 C18:0 chain [cytoplasm] + 0.368644 C24:0 chain [cytoplasm]

58. ceramide-3 (Phytosphingosine:n-C26:0OH) transport
   ceramide-3 (C26) [endoplasmic reticulum] <=> ceramide-3 (C26) [Golgi]
   Evidence: PMID 12484746

59. IPC synthase (PI (1-16:0, 2-16:1) ceramide-3 (C26)), EC 2.-.-.-
   ceramide-3 (C26) [Golgi] + 1-phosphatidyl-1D-myo-inositol (1-16:0, 2-16:1) [Golgi membrane] => inositol-P-ceramide C (C26) [Golgi] + diglyceride (1-16:0, 2-16:1) [Golgi membrane]
   Genes: KEI1 and AUR1
   Evidence: PMID 18296751, 9092515

60. inositol-P-ceramide C (C26) [Golgi] SLIME rxn
   inositol-P-ceramide C (C26) [Golgi] => 0.954317 inositol-P-ceramide backbone [Golgi] + 0.284483 C18:0 chain [cytoplasm] + 0.396698 C26:0 chain [cytoplasm]

61. IPC transport
   inositol-P-ceramide C (C26) [Golgi] <=> inositol-P-ceramide C (C26) [endoplasmic reticulum]

62. IPC synthase (PI (1-16:1, 2-16:1) ceramide-3 (C26)), EC 2.-.-.-
   ceramide-3 (C26) [Golgi] + 1-phosphatidyl-1D-myo-inositol (1-16:1, 2-16:1) [Golgi membrane] => inositol-P-ceramide C (C26) [Golgi] + diglyceride (1-16:1, 2-16:1) [Golgi membrane]
   Genes: KEI1 and AUR1
   Evidence: PMID 18296751, 9092515

63. IPC synthase (PI (1-18:0, 2-16:1) ceramide-3 (C26)), EC 2.-.-.-
   ceramide-3 (C26) [Golgi] + 1-phosphatidyl-1D-myo-inositol (1-18:0, 2-16:1) [Golgi membrane] => inositol-P-ceramide C (C26) [Golgi] + diglyceride (1-18:0, 2-16:1) [Golgi membrane]
   Genes: KEI1 and AUR1
   Evidence: PMID 18296751, 9092515

64. IPC synthase (PI (1-18:1, 2-16:1) ceramide-3 (C26)), EC 2.-.-.-
   ceramide-3 (C26) [Golgi] + 1-phosphatidyl-1D-myo-inositol (1-18:1, 2-16:1) [Golgi membrane] => inositol-P-ceramide C (C26) [Golgi] + diglyceride (1-18:1, 2-16:1) [Golgi membrane]
   Genes: KEI1 and AUR1
   Evidence: PMID 18296751, 9092515

65. IPC synthase (PI (1-16:0, 2-18:1) ceramide-3 (C26)), EC 2.-.-.-
   ceramide-3 (C26) [Golgi] + 1-phosphatidyl-1D-myo-inositol (1-16:0, 2-18:1) [Golgi membrane] => inositol-P-ceramide C (C26) [Golgi] + diglyceride (1-16:0, 2-18:1) [Golgi membrane]
   Genes: KEI1 and AUR1
   Evidence: PMID 18296751, 9092515

66. IPC synthase (PI (1-16:1, 2-18:1) ceramide-3 (C26)), EC 2.-.-.-
   ceramide-3 (C26) [Golgi] + 1-phosphatidyl-1D-myo-inositol (1-16:1, 2-18:1) [Golgi membrane] => inositol-P-ceramide C (C26) [Golgi] + diglyceride (1-16:1, 2-18:1) [Golgi membrane]
   Genes: KEI1 and AUR1
   Evidence: PMID 18296751, 9092515

67. IPC synthase (PI (1-18:0, 2-18:1) ceramide-3 (C26)), EC 2.-.-.-
   ceramide-3 (C26) [Golgi] + 1-phosphatidyl-1D-myo-inositol (1-18:0, 2-18:1) [Golgi membrane] => inositol-P-ceramide C (C26) [Golgi] + diglyceride (1-18:0, 2-18:1) [Golgi membrane]
   Genes: KEI1 and AUR1
   Evidence: PMID 18296751, 9092515

68. IPC synthase (PI (1-18:1, 2-18:1) ceramide-3 (C26)), EC 2.-.-.-
   ceramide-3 (C26) [Golgi] + 1-phosphatidyl-1D-myo-inositol (1-18:1, 2-18:1) [Golgi membrane] => inositol-P-ceramide C (C26) [Golgi] + diglyceride (1-18:1, 2-18:1) [Golgi membrane]
   Genes: KEI1 and AUR1
   Evidence: PMID 18296751, 9092515

69. ceramide-3 (C26) [Golgi] SLIME rxn
   ceramide-3 (C26) [Golgi] => 0.712194 ceramide backbone [Golgi] + 0.284483 C18:0 chain [cytoplasm] + 0.396698 C26:0 chain [cytoplasm]

70. CTP transport
   CMP [mitochondrion] + CTP [cytoplasm] + H+ [cytoplasm] => CMP [cytoplasm] + CTP [mitochondrion] + H+ [mitochondrion]
   Genes: RIM2
   Evidence: PMID 16844075

71. CTP transport, mitochondrion-mitochondrial membrane
   CTP [mitochondrion] <=> CTP [mitochondrial membrane]
   Genes: RIM2
   MetaNetX MNXR96946

72. cytidine transport
   cytidine [extracellular] + H+ [extracellular] => cytidine [cytoplasm] + H+ [cytoplasm]
   Genes: FUN26
   Evidence: PMID 10827170
   MetaNetX MNXR97044

73. cytosine transport
   cytosine [extracellular] + H+ [extracellular] => cytosine [cytoplasm] + H+ [cytoplasm]
   Genes: FCY2 or FCY21 or FCY22 or TPN1
   MetaNetX MNXR96929

74. D-galactose transport
   D-galactose [extracellular] + H+ [extracellular] => D-galactose [cytoplasm] + H+ [cytoplasm]
   Genes: STL1 or HXT10 or HXT9 or GAL2 or HXT14 or HXT11
   MetaNetX MNXR100026

75. Probable metabolite transport protein YBR241C
   D-galactose [cytoplasm] <=> D-galactose [vacuole]
   Genes: VVS1 or VPS73

76. ergosterol transport
   ergosterol [cell envelope] <=> ergosterol [cytoplasm]
   Genes: PDR11 or AUS1
   Evidence: PMID 17434796
   MetaNetX MNXR97950

77. ergosterol transport
   ergosterol [cytoplasm] <=> ergosterol [lipid particle]
   MetaNetX MNXR97950

78. ergosterol transport, cytoplasm-ER membrane
   ergosterol [cytoplasm] <=> ergosterol [endoplasmic reticulum membrane]
   MetaNetX MNXR97950

79. ergosterol transport, ER-ER membrane
   ergosterol [endoplasmic reticulum] <=> ergosterol [endoplasmic reticulum membrane]
   MetaNetX MNXR97950

80. fecosterol transport
   fecosterol [cell envelope] <=> fecosterol [cytoplasm]
   Genes: PDR11 or AUS1
   Evidence: PMID 17434796
   MetaNetX MNXR99529

81. fecosterol transport, cytoplasm-ER membrane
   fecosterol [cytoplasm] <=> fecosterol [endoplasmic reticulum membrane]
   MetaNetX MNXR99529

82. fecosterol transport, ER membrane-lipid particle
   fecosterol [endoplasmic reticulum membrane] <=> fecosterol [lipid particle]
   MetaNetX MNXR99529

83. folic acid transport
   folate [extracellular] <=> folate [cytoplasm]
   Evidence: PMID 15215118
   MetaNetX MNXR105408

84. inositol transport
   H+ [extracellular] + myo-inositol [extracellular] => H+ [cytoplasm] + myo-inositol [cytoplasm]
   Genes: ITR1 or ITR2
   MetaNetX MNXR100841

85. myo-inositol transport, cytoplasm-ER membrane
   myo-inositol [cytoplasm] <=> myo-inositol [endoplasmic reticulum membrane]
   MetaNetX MNXR100848

86. L-asparagine transport
   H+ [extracellular] + L-asparagine [extracellular] <=> H+ [cytoplasm] + L-asparagine [cytoplasm]
   Genes: AGP1 or GNP1 or GAP1 or DIP5
   Evidence: PMID 8660458
   MetaNetX MNXR96066

87. L-aspartate transport
   H+ [extracellular] + L-aspartate [extracellular] <=> H+ [cytoplasm] + L-aspartate [cytoplasm]
   Genes: AGP3 or GAP1 or DIP5
   MetaNetX MNXR96106

88. L-glutamate transport
   H+ [extracellular] + L-glutamate [extracellular] <=> H+ [cytoplasm] + L-glutamate [cytoplasm]
   Genes: AGP1 or AGP3 or GAP1 or DIP5
   MetaNetX MNXR100300

89. L-glutamate transport
   L-glutamate [cytoplasm] <=> L-glutamate [nucleus]
   MetaNetX MNXR100301

90. L-histidine transport
   H+ [extracellular] + L-histidine [extracellular] <=> H+ [cytoplasm] + L-histidine [cytoplasm]
   Genes: TAT1 or HIP1 or GAP1
   MetaNetX MNXR100645

91. L-histidine transport, mitochondrial
   L-histidine [cytoplasm] => L-histidine [mitochondrion]
   Genes: RTC2
   MetaNetX MNXR100649

92. Probable vacuolar amino acid transporter YPQ3 (PQ-loop repeat-containing protein 3) (Protein RTC2) (Restriction of telomere capping protein 2)
   L-histidine [vacuole] <=> L-histidine [cytoplasm]
   Genes: RTC2 or YPQ2

93. L-isoleucine transport
   L-isoleucine [vacuole] <=> L-isoleucine [cytoplasm]
   Genes: ATG22
   Evidence: PMID 17021250
   MetaNetX MNXR100824

94. L-isoleucine transport
   H+ [extracellular] + L-isoleucine [extracellular] <=> H+ [cytoplasm] + L-isoleucine [cytoplasm]
   Genes: BAP2 or TAT1 or AGP1 or BAP3 or GAP1
   MetaNetX MNXR100822

95. L-leucine transport, vacuoluar
   L-leucine [vacuole] <=> L-leucine [cytoplasm]
   Genes: ATG22
   Evidence: PMID 17021250
   MetaNetX MNXR101057

96. L-leucine transport
   H+ [extracellular] + L-leucine [extracellular] <=> H+ [cytoplasm] + L-leucine [cytoplasm]
   Genes: BAP2 or TAT1 or AGP1 or BAP3 or GNP1 or GAP1
   MetaNetX MNXR101055

97. L-phenylalanine transport
   H+ [extracellular] + L-phenylalanine [extracellular] <=> H+ [cytoplasm] + L-phenylalanine [cytoplasm]
   Genes: BAP2 or AGP1 or BAP3 or GAP1 or TAT2
   MetaNetX MNXR102635

98. phenylalanine transport
   L-phenylalanine [cytoplasm] => L-phenylalanine [mitochondrion]
   MetaNetX MNXR102637

99. L-serine transport
   H+ [extracellular] + L-serine [extracellular] <=> H+ [cytoplasm] + L-serine [cytoplasm]
   Genes: AGP1 or GNP1 or AGP3 or GAP1 or DIP5 or TMS1
   MetaNetX MNXR104352

100. L-serine transport
   L-serine [cytoplasm] <=> L-serine [endoplasmic reticulum]
   Genes: GAP1
   MetaNetX MNXR104354

101. L-serine transport, cytoplasm-ER membrane
   L-serine [cytoplasm] <=> L-serine [endoplasmic reticulum membrane]
   Genes: GAP1
   MetaNetX MNXR104354

102. L-threonine transport
   H+ [extracellular] + L-threonine [extracellular] <=> H+ [cytoplasm] + L-threonine [cytoplasm]
   Genes: TAT1 or AGP1 or BAP3 or GNP1 or GAP1
   Evidence: PMID 9489675
   MetaNetX MNXR104850

103. L-threonine transport, vacuoluar
   L-threonine [cytoplasm] <=> L-threonine [vacuole]

104. L-tryptophan transport
   H+ [extracellular] + L-tryptophan [extracellular] <=> H+ [cytoplasm] + L-tryptophan [cytoplasm]
   Genes: BAP2 or TAT1 or BAP3 or GAP1 or TAT2
   Evidence: PMID 9573211
   MetaNetX MNXR104950

105. tryptophan transport
   L-tryptophan [cytoplasm] => L-tryptophan [mitochondrion]
   MetaNetX MNXR104949

106. L-tyrosine transport
   L-tyrosine [vacuole] <=> L-tyrosine [cytoplasm]
   Genes: ATG22
   Evidence: PMID 17021250
   MetaNetX MNXR105002

107. L-tyrosine transport
   H+ [extracellular] + L-tyrosine [extracellular] <=> H+ [cytoplasm] + L-tyrosine [cytoplasm]
   Genes: BAP2 or TAT1 or AGP1 or BAP3 or GAP1 or TAT2
   MetaNetX MNXR105003

108. tyrosine transport
   L-tyrosine [cytoplasm] <=> L-tyrosine [peroxisome]
   MetaNetX MNXR105002

109. L-valine transport
   H+ [extracellular] + L-valine [extracellular] <=> H+ [cytoplasm] + L-valine [cytoplasm]
   Genes: BAP2 or TAT1 or AGP1 or BAP3 or GAP1
   MetaNetX MNXR105188

110. N,N'-diformyldityrosine transport
   N,N'-diformyldityrosine [cytoplasm] => N,N'-diformyldityrosine [extracellular]
   Genes: DTR1
   Evidence: PMID 12455697

111. NAD transport
   dAMP [mitochondrion] + NAD [cytoplasm] => dAMP [cytoplasm] + NAD [mitochondrion]
   Genes: YIA6
   Evidence: PMID 16291748

112. NAD transport
   AMP [mitochondrion] + NAD [cytoplasm] => AMP [cytoplasm] + NAD [mitochondrion]
   Genes: YIA6
   Evidence: PMID 16291748

113. NAD transport
   dGMP [mitochondrion] + NAD [cytoplasm] => dGMP [cytoplasm] + NAD [mitochondrion]
   Genes: YIA6
   Evidence: PMID 16291748

114. putrescine transport
   H+ [vacuole] + putrescine [cytoplasm] <=> H+ [cytoplasm] + putrescine [vacuole]
   Genes: TPO1 or TPO4
   Evidence: PMID 11171066
   MetaNetX MNXR103341

115. pyridoxine symport
   H+ [extracellular] + pyridoxine [extracellular] <=> H+ [cytoplasm] + pyridoxine [cytoplasm]
   Genes: TPN1
   Evidence: PMID 12649274

116. spermidine transport
   H+ [vacuole] + spermidine [cytoplasm] <=> H+ [cytoplasm] + spermidine [vacuole]
   Genes: TPO1 or TPO4
   Evidence: PMID 11171066
   MetaNetX MNXR104497

117. spermine transport
   H+ [vacuole] + spermine [cytoplasm] <=> H+ [cytoplasm] + spermine [vacuole]
   Genes: TPO2 or TPO1 or TPO4 or TPO3
   Evidence: PMID 11171066
   MetaNetX MNXR104501

118. uracil transport
   H+ [extracellular] + uracil [extracellular] => H+ [cytoplasm] + uracil [cytoplasm]
   Genes: FUR4
   MetaNetX MNXR105148

119. UTP transport
   FMN [mitochondrion] + H+ [cytoplasm] + UMP [mitochondrion] + UTP [cytoplasm] => FMN [cytoplasm] + H+ [mitochondrion] + UMP [cytoplasm] + UTP [mitochondrion]
   Genes: RIM2
   Evidence: PMID 16844075

120. UMP transport
   UMP [extracellular] <=> UMP [cytoplasm]
   MetaNetX MNXR105127

121. UMP transport
   UMP [cytoplasm] <=> UMP [Golgi]
   MetaNetX MNXR105127

122. UMP transport
   UMP [cytoplasm] <=> UMP [endoplasmic reticulum]
   MetaNetX MNXR105127

123. zymosterol transport
   zymosterol [extracellular] <=> zymosterol [cell envelope]
   Genes: PDR11 or AUS1
   Evidence: PMID 12077145
   MetaNetX MNXR105285

124. zymosterol transport
   zymosterol [cell envelope] <=> zymosterol [cytoplasm]
   Genes: PDR11 or AUS1
   MetaNetX MNXR105285

125. zymosterol transport, cytoplasm-ER membrane
   zymosterol [cytoplasm] <=> zymosterol [endoplasmic reticulum membrane]
   MetaNetX MNXR105285

126. zymosterol transport, ER membrane-lipid particle
   zymosterol [endoplasmic reticulum membrane] <=> zymosterol [lipid particle]
   MetaNetX MNXR105285

127. fatty acyl-CoA transport via ABC system (C12:0)
   ATP [cytoplasm] + H2O [cytoplasm] + lauroyl-CoA [cytoplasm] => ADP [cytoplasm] + H+ [cytoplasm] + lauroyl-CoA [peroxisome] + phosphate [cytoplasm]
   Genes: PXA2 and PXA1
   Evidence: PMID 17010456

128. fatty acyl-CoA transport via ABC system (C14:0)
   ATP [cytoplasm] + H2O [cytoplasm] + myristoyl-CoA [cytoplasm] => ADP [cytoplasm] + H+ [cytoplasm] + myristoyl-CoA [peroxisome] + phosphate [cytoplasm]
   Genes: PXA2 and PXA1
   Evidence: PMID 17010456

129. fatty acyl-CoA transport via ABC system (C16:1)
   ATP [cytoplasm] + H2O [cytoplasm] + palmitoleoyl-CoA(4-) [cytoplasm] => ADP [cytoplasm] + H+ [cytoplasm] + phosphate [cytoplasm] + palmitoleoyl-CoA(4-) [peroxisome]
   Genes: PXA2 and PXA1
   Evidence: PMID 17010456

130. fatty acyl-CoA transport via ABC system (C18:1)
   ATP [cytoplasm] + H2O [cytoplasm] + oleoyl-CoA [cytoplasm] => ADP [cytoplasm] + H+ [cytoplasm] + oleoyl-CoA [peroxisome] + phosphate [cytoplasm]
   Genes: PXA2 and PXA1
   Evidence: PMID 17010456

131. mannosylinositol phosphorylceramide B' (C24) [Golgi] SLIME rxn
   mannosylinositol phosphorylceramide B' (C24) [Golgi] => 1.07241 mannosylinositol phosphorylceramide backbone [Golgi] + 0.284483 C18:0 chain [cytoplasm] + 0.368644 C24:0 chain [cytoplasm]

132. mannosylinositol phosphorylceramide transport
   mannosylinositol phosphorylceramide backbone [Golgi] => mannosylinositol phosphorylceramide backbone [cytoplasm]

133. mannosylinositol phosphorylceramide B' (C26) [Golgi] SLIME rxn
   mannosylinositol phosphorylceramide B' (C26) [Golgi] => 1.10046 mannosylinositol phosphorylceramide backbone [Golgi] + 0.284483 C18:0 chain [cytoplasm] + 0.396698 C26:0 chain [cytoplasm]

134. mannosylinositol phosphorylceramide C (C24) [Golgi] SLIME rxn
   mannosylinositol phosphorylceramide C (C24) [Golgi] => 1.08841 mannosylinositol phosphorylceramide backbone [Golgi] + 0.284483 C18:0 chain [cytoplasm] + 0.368644 C24:0 chain [cytoplasm]

135. mannosylinositol phosphorylceramide C (C26) [Golgi] SLIME rxn
   mannosylinositol phosphorylceramide C (C26) [Golgi] => 1.11646 mannosylinositol phosphorylceramide backbone [Golgi] + 0.284483 C18:0 chain [cytoplasm] + 0.396698 C26:0 chain [cytoplasm]

136. mannosylinositol phosphorylceramide A (C24) [Golgi] SLIME rxn
   mannosylinositol phosphorylceramide A (C24) [Golgi] => 1.05641 mannosylinositol phosphorylceramide backbone [Golgi] + 0.284483 C18:0 chain [cytoplasm] + 0.368644 C24:0 chain [cytoplasm]

137. mannosylinositol phosphorylceramide A (C26) [Golgi] SLIME rxn
   mannosylinositol phosphorylceramide A (C26) [Golgi] => 1.08446 mannosylinositol phosphorylceramide backbone [Golgi] + 0.284483 C18:0 chain [cytoplasm] + 0.396698 C26:0 chain [cytoplasm]

138. mannosylinositol phosphorylceramide B (C24) [Golgi] SLIME rxn
   mannosylinositol phosphorylceramide B (C24) [Golgi] => 1.07241 mannosylinositol phosphorylceramide backbone [Golgi] + 0.284483 C18:0 chain [cytoplasm] + 0.368644 C24:0 chain [cytoplasm]

139. mannosylinositol phosphorylceramide B (C26) [Golgi] SLIME rxn
   mannosylinositol phosphorylceramide B (C26) [Golgi] => 1.10046 mannosylinositol phosphorylceramide backbone [Golgi] + 0.284483 C18:0 chain [cytoplasm] + 0.396698 C26:0 chain [cytoplasm]

140. mannosylinositol phosphorylceramide D (C24) [Golgi] SLIME rxn
   mannosylinositol phosphorylceramide D (C24) [Golgi] => 1.1044 mannosylinositol phosphorylceramide backbone [Golgi] + 0.284483 C18:0 chain [cytoplasm] + 0.368644 C24:0 chain [cytoplasm]

141. mannosylinositol phosphorylceramide D (C26) [Golgi] SLIME rxn
   mannosylinositol phosphorylceramide D (C26) [Golgi] => 1.13246 mannosylinositol phosphorylceramide backbone [Golgi] + 0.284483 C18:0 chain [cytoplasm] + 0.396698 C26:0 chain [cytoplasm]

142. ergosteryl palmitoleate [endoplasmic reticulum membrane] SLIME rxn
   ergosteryl palmitoleate [endoplasmic reticulum membrane] => 0.633054 ergosterol ester backbone [endoplasmic reticulum membrane] + 0.254413 C16:1 chain [cytoplasm]

143. ergosterol ester transport, ER membrane-cytoplasm
   ergosterol ester backbone [endoplasmic reticulum membrane] <=> ergosterol ester backbone [cytoplasm]

144. ergosteryl oleate [endoplasmic reticulum membrane] SLIME rxn
   ergosteryl oleate [endoplasmic reticulum membrane] => 0.661108 ergosterol ester backbone [endoplasmic reticulum membrane] + 0.282467 C18:1 chain [cytoplasm]

145. phosphatidyl-L-serine (1-16:0, 2-16:1) [endoplasmic reticulum membrane] SLIME rxn
   phosphatidyl-L-serine (1-16:0, 2-16:1) [endoplasmic reticulum membrane] => 0.733964 phosphatidyl-L-serine backbone [endoplasmic reticulum membrane] + 0.256429 C16:0 chain [cytoplasm] + 0.254413 C16:1 chain [cytoplasm]

146. phosphatidyl-L-serine transport, ER membrane-cytoplasm
   phosphatidyl-L-serine backbone [endoplasmic reticulum membrane] <=> phosphatidyl-L-serine backbone [cytoplasm]
   MetaNetX MNXR103315

147. phosphatidyl-L-serine (1-16:1, 2-16:1) [endoplasmic reticulum membrane] SLIME rxn
   phosphatidyl-L-serine (1-16:1, 2-16:1) [endoplasmic reticulum membrane] => 0.731948 phosphatidyl-L-serine backbone [endoplasmic reticulum membrane] + 0.508826 C16:1 chain [cytoplasm]

148. phosphatidyl-L-serine (1-18:0, 2-16:1) [endoplasmic reticulum membrane] SLIME rxn
   phosphatidyl-L-serine (1-18:0, 2-16:1) [endoplasmic reticulum membrane] => 0.762018 phosphatidyl-L-serine backbone [endoplasmic reticulum membrane] + 0.254413 C16:1 chain [cytoplasm] + 0.284483 C18:0 chain [cytoplasm]

149. phosphatidyl-L-serine (1-18:1, 2-16:1) [endoplasmic reticulum membrane] SLIME rxn
   phosphatidyl-L-serine (1-18:1, 2-16:1) [endoplasmic reticulum membrane] => 0.760002 phosphatidyl-L-serine backbone [endoplasmic reticulum membrane] + 0.254413 C16:1 chain [cytoplasm] + 0.282467 C18:1 chain [cytoplasm]

150. phosphatidyl-L-serine (1-16:0, 2-18:1) [endoplasmic reticulum membrane] SLIME rxn
   phosphatidyl-L-serine (1-16:0, 2-18:1) [endoplasmic reticulum membrane] => 0.762018 phosphatidyl-L-serine backbone [endoplasmic reticulum membrane] + 0.256429 C16:0 chain [cytoplasm] + 0.282467 C18:1 chain [cytoplasm]

151. phosphatidyl-L-serine (1-16:1, 2-18:1) [endoplasmic reticulum membrane] SLIME rxn
   phosphatidyl-L-serine (1-16:1, 2-18:1) [endoplasmic reticulum membrane] => 0.760002 phosphatidyl-L-serine backbone [endoplasmic reticulum membrane] + 0.254413 C16:1 chain [cytoplasm] + 0.282467 C18:1 chain [cytoplasm]

152. phosphatidyl-L-serine (1-18:0, 2-18:1) [endoplasmic reticulum membrane] SLIME rxn
   phosphatidyl-L-serine (1-18:0, 2-18:1) [endoplasmic reticulum membrane] => 0.790072 phosphatidyl-L-serine backbone [endoplasmic reticulum membrane] + 0.284483 C18:0 chain [cytoplasm] + 0.282467 C18:1 chain [cytoplasm]

153. phosphatidyl-L-serine (1-18:1, 2-18:1) [endoplasmic reticulum membrane] SLIME rxn
   phosphatidyl-L-serine (1-18:1, 2-18:1) [endoplasmic reticulum membrane] => 0.788056 phosphatidyl-L-serine backbone [endoplasmic reticulum membrane] + 0.564934 C18:1 chain [cytoplasm]

154. phosphatidylcholine (1-16:0, 2-16:1) [endoplasmic reticulum membrane] SLIME rxn
   phosphatidylcholine (1-16:0, 2-16:1) [endoplasmic reticulum membrane] => 0.732035 phosphatidylcholine backbone [endoplasmic reticulum membrane] + 0.256429 C16:0 chain [cytoplasm] + 0.254413 C16:1 chain [cytoplasm]

155. phosphatidylcholine transport, ER membrane-cytoplasm
   phosphatidylcholine backbone [endoplasmic reticulum membrane] <=> phosphatidylcholine backbone [cytoplasm]
   MetaNetX MNXR102406

156. phosphatidylcholine (1-16:1, 2-16:1) [endoplasmic reticulum membrane] SLIME rxn
   phosphatidylcholine (1-16:1, 2-16:1) [endoplasmic reticulum membrane] => 0.730019 phosphatidylcholine backbone [endoplasmic reticulum membrane] + 0.508826 C16:1 chain [cytoplasm]

157. phosphatidylcholine (1-18:0, 2-16:1) [endoplasmic reticulum membrane] SLIME rxn
   phosphatidylcholine (1-18:0, 2-16:1) [endoplasmic reticulum membrane] => 0.744089 phosphatidylcholine backbone [endoplasmic reticulum membrane] + 0.254413 C16:1 chain [cytoplasm] + 0.284483 C18:0 chain [cytoplasm]

158. phosphatidylcholine (1-18:1, 2-16:1) [endoplasmic reticulum membrane] SLIME rxn
   phosphatidylcholine (1-18:1, 2-16:1) [endoplasmic reticulum membrane] => 0.742074 phosphatidylcholine backbone [endoplasmic reticulum membrane] + 0.254413 C16:1 chain [cytoplasm] + 0.282467 C18:1 chain [cytoplasm]

159. phosphatidylcholine (1-16:0, 2-18:1) [endoplasmic reticulum membrane] SLIME rxn
   phosphatidylcholine (1-16:0, 2-18:1) [endoplasmic reticulum membrane] => 0.760089 phosphatidylcholine backbone [endoplasmic reticulum membrane] + 0.256429 C16:0 chain [cytoplasm] + 0.282467 C18:1 chain [cytoplasm]

160. phosphatidylcholine (1-16:1, 2-18:1) [endoplasmic reticulum membrane] SLIME rxn
   phosphatidylcholine (1-16:1, 2-18:1) [endoplasmic reticulum membrane] => 0.758073 phosphatidylcholine backbone [endoplasmic reticulum membrane] + 0.254413 C16:1 chain [cytoplasm] + 0.282467 C18:1 chain [cytoplasm]

161. phosphatidylcholine (1-18:0, 2-18:1) [endoplasmic reticulum membrane] SLIME rxn
   phosphatidylcholine (1-18:0, 2-18:1) [endoplasmic reticulum membrane] => 0.772143 phosphatidylcholine backbone [endoplasmic reticulum membrane] + 0.284483 C18:0 chain [cytoplasm] + 0.282467 C18:1 chain [cytoplasm]

162. phosphatidylcholine (1-18:1, 2-18:1) [endoplasmic reticulum membrane] SLIME rxn
   phosphatidylcholine (1-18:1, 2-18:1) [endoplasmic reticulum membrane] => 0.770127 phosphatidylcholine backbone [endoplasmic reticulum membrane] + 0.564934 C18:1 chain [cytoplasm]